One subsystem of EMBL GEMs Bacillus pumilus SH B9, a genome-scale metabolic model of Bacillus pumilus SH B9: 19 reactions and 23 genes.
The model file names no subsystems; reactions are grouped by the subsystem or pathway that their identifiers have in BiGG, VMH, KEGG or MetaCyc, so a group may be only a fragment of its pathway.

- Ethanol + Nicotinamide adenine dinucleotide phosphate ⇌ Acetaldehyde + H+ + Nicotinamide adenine dinucleotide phosphate - reduced in the cytosol. Alcohol dehydrogenase (ethanol, NADP) (EC 1.1.1.1, 1.1.1.184, 1.1.1.2), encoded by WP_058015409.1 or WP_061406647.1.
- D-Glycerate 2-phosphate ⇌ H2O + Phosphoenolpyruvate in the cytosol. Enolase (EC 4.2.1.11), encoded by WP_012011300.1.
- ADP + H+ + Phosphoenolpyruvate → ATP + Pyruvate in the cytosol. Pyruvate kinase (EC 2.7.1.40), encoded by WP_058015089.1 or WP_058015178.1.
- L-Lactate + Nicotinamide adenine dinucleotide ⇌ H+ + Nicotinamide adenine dinucleotide - reduced + Pyruvate in the cytosol. L-lactate dehydrogenase (EC 1.1.1.27), encoded by WP_003217251.1.
- Coenzyme A + Nicotinamide adenine dinucleotide + Pyruvate → Acetyl-CoA + CO2 + Nicotinamide adenine dinucleotide - reduced in the cytosol. Pyruvate dehydrogenase (EC 2.3.1.12), encoded by WP_003211097.1 and WP_007498599.1 and WP_012009824.1 and WP_061407668.1.
- ATP + H2O + Pyruvate → AMP + 2 H+ + Phosphoenolpyruvate + Phosphate in the cytosol. Phosphoenolpyruvate synthase (EC 2.7.9.2), encoded by WP_061409731.1.
- Nicotinamide adenine dinucleotide + Dihydrolipolprotein → H+ + Nicotinamide adenine dinucleotide - reduced + Lipoylprotein in the cytosol. Glycine-cleavage complex (EC 1.8.1.4), no gene assigned.
- ATP + D-Glucose → ADP + D-Glucose 6-phosphate + H+ in the cytosol. Hexokinase (D-glucose:ATP) (EC 2.7.1.2), encoded by WP_061408178.1 or WP_061408566.1.
- D-Glucose 6-phosphate ⇌ D-Fructose 6-phosphate in the cytosol. Glucose-6-phosphate isomerase (EC 5.3.1.9), encoded by WP_012011080.1.
- ATP + D-Fructose 6-phosphate → ADP + D-Fructose 1,6-bisphosphate + H+ in the cytosol. Phosphofructokinase (EC 2.7.1.11), encoded by WP_058015138.1.
- D-Fructose 1,6-bisphosphate ⇌ Dihydroxyacetone phosphate + Glyceraldehyde 3-phosphate in the cytosol. Fructose-bisphosphate aldolase (EC 4.1.2.13), encoded by WP_061409865.1.
- Dihydroxyacetone phosphate ⇌ Glyceraldehyde 3-phosphate in the cytosol. Triose-phosphate isomerase (EC 5.3.1.1), encoded by WP_061409660.1.
- Glyceraldehyde 3-phosphate + Nicotinamide adenine dinucleotide + Phosphate ⇌ 3-Phospho-D-glyceroyl phosphate + H+ + Nicotinamide adenine dinucleotide - reduced in the cytosol. Glyceraldehyde-3-phosphate dehydrogenase (EC 1.2.1.59), encoded by WP_012011304.1.
- 3-Phospho-D-glyceroyl phosphate + H+ + Nicotinamide adenine dinucleotide phosphate - reduced → Glyceraldehyde 3-phosphate + Nicotinamide adenine dinucleotide phosphate + Phosphate in the cytosol. Glyceraldehyde-3-phosphate dehydrogenase (NAD(P)+) (phosphorylating) (EC 1.2.1.59), encoded by WP_061409055.1.
- D-Fructose 1,6-bisphosphate + H2O → D-Fructose 6-phosphate + Phosphate in the cytosol. Fructose-bisphosphatase (EC 3.1.3.11), encoded by WP_058013466.1.
- D-Glycerate 2-phosphate ⇌ 3-Phospho-D-glycerate in the cytosol. Phosphoglycerate mutase (EC 5.4.2.12), encoded by WP_058014376.1 or WP_061408151.1.
- Glycogen + Phosphate → D-Glucose 1-phosphate in the cytosol. Glycogen phosphorylase, no gene assigned.
- ATP + D-Glucose 1-phosphate + H+ → ADPglucose + Diphosphate in the cytosol. Glucose-1-phosphate adenylyltransferase (EC 2.7.7.27), no gene assigned.
- ADPglucose → ADP + Glycogen + H+ in the cytosol. Glycogen synthase (ADPGlc) (EC 2.4.1.21), encoded by WP_061408343.1.

Subsystem: Glycolysis / Gluconeogenesis